One subsystem of JX_bin_19_pep (JianfengLiu1/Biohydrogen_GEMs_iMeta), a genome-scale metabolic model of an organism or community that the file does not name: 5 reactions and 4 genes.
The model file names no subsystems; reactions are grouped by the subsystem or pathway that their identifiers have in BiGG, VMH, KEGG or MetaCyc, so a group may be only a fragment of its pathway.

1. Malic enzyme (NAD), EC 1.1.1.38, 1.1.1.39
   L-Malate + NAD+ => CO2 + NADH + Pyruvate  (cytosol)
   Genes: JX_bin_19_GM000376
   Rhea 12653, 12654; KEGG R00214; MetaNetX MNXR101446

2. Malic enzyme (NADP), EC 1.1.1.40
   L-Malate + NADP+ => CO2 + NADPH + Pyruvate  (cytosol)
   Genes: JX_bin_19_GM000376
   Rhea 18253, 18254; KEGG R00216; MetaNetX MNXR101443

3. Inorganic diphosphatase, EC 3.6.1.1
   H2O + Diphosphate => H+ + 2 Phosphate  (cytosol)
   Genes: JX_bin_19_GM000791 or JX_bin_19_GM001042
   Rhea 24576, 24577; KEGG R00004; MetaNetX MNXR100808

4. Inorganic triphosphatase, EC 3.6.1.25
   H2O + Inorganic triphosphate => H+ + Phosphate + Diphosphate  (cytosol)
   Genes: JX_bin_19_GM000791
   Rhea 14157, 14158; KEGG R00138; MetaNetX MNXR103069

5. Phosphoenolpyruvate carboxykinase, EC 4.1.1.49
   ATP + Oxaloacetate => ADP + CO2 + Phosphoenolpyruvate  (cytosol)
   Genes: JX_bin_19_GM001142
   Rhea 18617, 18618; KEGG R00341; MetaNetX MNXR103099

Genes: JX_bin_19_GM000376, JX_bin_19_GM000791, JX_bin_19_GM001042, JX_bin_19_GM001142

Subsystem: Anaplerotic Reactions